One subsystem of SRR9205911.asm1 (Gibbons-Lab/2021_microbiome_course_data), a genome-scale metabolic model of an organism or community that the file does not name: 11 reactions and 3 genes.
The model file names no subsystems; reactions are grouped by the subsystem or pathway that their identifiers have in BiGG, VMH, KEGG or MetaCyc, so a group may be only a fragment of its pathway.

1. TNT nitroreductase 4 Hydroxylamino 2 6 dinitrotoluene
   H+ + 2 Nicotinamide adenine dinucleotide phosphate - reduced + 2 4 6 Trinitrotoluene => 4 Hydroxylamino 2 6 dinitrotoluene + H2O + 2 Nicotinamide adenine dinucleotide phosphate  (cytosol)
   Genes: k141_43_116

2. 2 4 6 dinitrotoluene meisenheimer dihydrideTNT derived hydroxylamines condensation
   4 Hydroxylamino 2 6 dinitrotoluene + 2 4 6 trinitrotoluene Meisenheimer dihydride complex => N N bis 3 5 dinitrotolyl amine + H2O + Nitrite  (cytosol)
   Genes: none (spontaneous)

3. N N bis 3 5 dinitrotolyl  amine extrusion pump
   N N bis 3 5 dinitrotolyl amine [cytosol] + H+ [periplasm] => N N bis 3 5 dinitrotolyl amine [extracellular space] + H+ [cytosol]
   Genes: k141_49_47 and k141_57_71

4. TNT nitroreductase 4 Hydroxylamino 2 6 dinitrotoluene
   H+ + 2 Nicotinamide adenine dinucleotide - reduced + 2 4 6 Trinitrotoluene => 4 Hydroxylamino 2 6 dinitrotoluene + H2O + 2 Nicotinamide adenine dinucleotide  (cytosol)
   Genes: k141_43_116

5. TNT nitroreductase 2 Hydroxylamino 4 6 dinitrotoluene
   H+ + 2 Nicotinamide adenine dinucleotide phosphate - reduced + 2 4 6 Trinitrotoluene => 2 Hydroxylamino 4 6 dinitrotoluene + H2O + 2 Nicotinamide adenine dinucleotide phosphate  (cytosol)
   Genes: k141_43_116

6. 2 4 6 dinitrotoluene meisenheimer dihydrideTNT derived hydroxylamines condensation
   2 Hydroxylamino 4 6 dinitrotoluene + 2 4 6 trinitrotoluene Meisenheimer dihydride complex => N 2 methyl 3 5 dinitrophenyl 4 methyl 3 5 dinitroaniline + H2O + Nitrite  (cytosol)
   Genes: none (spontaneous)

7. N  2 methyl 3 5 dinitrophenyl  4 methyl 3 5 dinitroaniline extrusion pump
   N 2 methyl 3 5 dinitrophenyl 4 methyl 3 5 dinitroaniline [cytosol] + H+ [periplasm] => N 2 methyl 3 5 dinitrophenyl 4 methyl 3 5 dinitroaniline [extracellular space] + H+ [cytosol]
   Genes: k141_49_47 and k141_57_71

8. TNT nitroreductase 2 Hydroxylamino 4 6 dinitrotoluene
   H+ + 2 Nicotinamide adenine dinucleotide - reduced + 2 4 6 Trinitrotoluene => 2 Hydroxylamino 4 6 dinitrotoluene + H2O + 2 Nicotinamide adenine dinucleotide  (cytosol)
   Genes: k141_43_116

9. TNT nitroreductase Meisenheimer monohydride complex forming
   H+ + Nicotinamide adenine dinucleotide phosphate - reduced + 2 2 4 6 Trinitrotoluene => Nicotinamide adenine dinucleotide phosphate + 2 2 4 6 Trinitrotoluene Meisenheimer monohydride complex  (cytosol)

10. TNT nitroreductase Meisenheimer dihydride complex forming
   H+ + Nicotinamide adenine dinucleotide phosphate - reduced + 2 2 4 6 Trinitrotoluene Meisenheimer monohydride complex => Nicotinamide adenine dinucleotide phosphate + 2 2 4 6 trinitrotoluene Meisenheimer dihydride complex  (cytosol)

11. 2 4 6 trinitrotoluene extrusion pump
   H+ [periplasm] + 2 4 6 Trinitrotoluene [cytosol] => H+ [cytosol] + 2 4 6 Trinitrotoluene [extracellular space]
   Genes: k141_49_47 and k141_57_71

Genes: k141_49_47, k141_57_71, k141_43_116

Subsystem: Xenobiotic tolerance